Model Exported from COBRA Toolbox (hongzhonglu/yeast_GEM_multi_omics_analysis): Phenylalanine, tyrosine and tryptophan biosynthesis
Organism: Saccharomyces cerevisiae S288C
21 reactions and 14 genes.

- D-erythrose 4-phosphate + H2O + phosphoenolpyruvate -> 7-phospho-2-dehydro-3-deoxy-D-arabino-heptonic acid + phosphate in the cytoplasm. 2-deoxy-D-arabino-heptulosonate 7-phosphate synthetase, encoded by ARO3 or ARO4.
- D-erythrose 4-phosphate + H2O + phosphoenolpyruvate -> 7-phospho-2-dehydro-3-deoxy-D-arabino-heptonic acid + phosphate in the cytoplasm. 3-deoxy-D-arabino-heptulosonate 7-phosphate synthetase, encoded by ARO4 or ARO3.
- 7-phospho-2-dehydro-3-deoxy-D-arabino-heptonic acid -> 3-dehydroquinate + phosphate in the cytoplasm. 3-dehydroquinate synthase, encoded by ARO1.
- 3-dehydroquinate -> 3-dehydroshikimate + H2O in the cytoplasm. 3-dehydroquinate dehydratase, encoded by ARO1.
- 3-dehydroshikimate + H+ + NADPH -> NADP(+) + shikimate in the cytoplasm. shikimate dehydrogenase, encoded by ARO1.
- NADP(+) + prephenate -> 3-(4-hydroxyphenyl)pyruvate + carbon dioxide + NADPH in the cytoplasm. prephenate dehydrogenase (NADP), encoded by TYR1.
- 3-(4-hydroxyphenyl)pyruvate + L-alanine <-> L-tyrosine + pyruvate in the cytoplasm. tyrosine transaminase, encoded by ARO9.
- L-phenylalanine + pyruvate <-> keto-phenylpyruvate + L-alanine in the cytoplasm. phenylalanine transaminase, encoded by ARO9. MetaNetX ID curated (PR #220) | KEGG ID curated (PR #220)
- 2-oxoglutarate + L-phenylalanine <-> keto-phenylpyruvate + L-glutamate in the cytoplasm. phenylalanine transaminase, encoded by ARO8. MetaNetX ID curated (PR #220)
- keto-phenylpyruvate + L-tryptophan -> indole-3-pyruvate + L-phenylalanine in the cytoplasm. tryptophan transaminase, encoded by ARO9.
- ATP + shikimate -> 3-phosphoshikimic acid + ADP + H+ in the cytoplasm. shikimate kinase, encoded by ARO1.
- 3-phosphoshikimic acid + phosphoenolpyruvate -> 5-O-(1-carboxyvinyl)-3-phosphoshikimic acid + phosphate in the cytoplasm. 3-phosphoshikimate 1-carboxyvinyltransferase, encoded by ARO1.
- 5-O-(1-carboxyvinyl)-3-phosphoshikimic acid -> chorismate + phosphate in the cytoplasm. chorismate synthase, encoded by ARO2.
- chorismate + L-glutamine -> anthranilate + H+ + L-glutamate + pyruvate in the cytoplasm. anthranilate synthase, encoded by TRP2 and TRP3.
- anthranilate + PRPP -> diphosphate + N-(5-phospho-beta-D-ribosyl)anthranilate in the cytoplasm. anthranilate phosphoribosyltransferase, encoded by TRP4.
- N-(5-phospho-beta-D-ribosyl)anthranilate -> 1-(2-carboxyphenylamino)-1-deoxy-D-ribulose 5-phosphate in the cytoplasm. phosphoribosylanthranilate isomerase, encoded by TRP1.
- 1-(2-carboxyphenylamino)-1-deoxy-D-ribulose 5-phosphate + H+ -> 1-C-(indol-3-yl)glycerol 3-phosphate + carbon dioxide + H2O in the cytoplasm. indole-3-glycerol-phosphate synthase, encoded by TRP3.
- 1-C-(indol-3-yl)glycerol 3-phosphate + L-serine -> glyceraldehyde 3-phosphate + H2O + L-tryptophan in the cytoplasm. tryptophan synthase (indoleglycerol phosphate), encoded by TRP5.
- 2-oxoglutarate + L-tryptophan -> indole-3-pyruvate + L-glutamate in the cytoplasm. tryptophan transaminase, encoded by ARO8.
- chorismate -> prephenate in the cytoplasm. chorismate mutase, encoded by ARO7.
- H+ + prephenate -> carbon dioxide + H2O + keto-phenylpyruvate in the cytoplasm. prephenate dehydratase, encoded by PHA2. MetaNetX ID curated (PR #220)